Organism: Saccharomyces cerevisiae S288C
Source: YMDB

Proteins
Probable 1-acyl-sn-glycerol-3-phosphate acyltransferase (SLC1, YDL052C, P33333); Glycerol-3-phosphate O-acyltransferase 1 (GPT1, YBL011W, P32784); Glycerol-3-phosphate O-acyltransferase 2 (GPT2, YKR067W, P36148); Lysophospholipid acyltransferase (ALE1, YOR175C, Q08548); CDP-diacylglycerol--glycerol-3-phosphate 3-phosphatidyltransferase (PGS1, YCL004W, P25578); Phosphatidate cytidylyltransferase (CDS1, YBR029C, P38221); Cardiolipin synthase (CRD1, YDL142C, Q07560); Lipase 5 (TGL5, YOR081C, Q12043); Lipase 4 (TGL4, YKR089C, P36165); Phosphatidylglycerophosphatase GEP4, mitochondrial (GEP4, YHR100C, P38812); Taz1p (N1NWI7); Cld1p (N1P9W4); Mitochondrial distribution and morphology protein 35 (MDM35, YKL053C-A, O60200); Mitochondrial distribution and morphology protein 10 (MDM10, YAL010C, P18409); Maintenance of mitochondrial morphology protein 1 (MMM1, YLL006W, P41800); Mitochondrial distribution and morphology protein 34 (MDM34, YGL219C, P53083); Phosphatidate cytidylyltransferase, mitochondrial (TAM41, YGR046W, P53230); Protein UPS1, mitochondrial (UPS1, YLR193C, Q05776); Lysophosphatidic acid:oleoyl-CoA acyltransferase 1 (LOA1, YPR139C, Q06508); Mitochondrial distribution and morphology protein 12 (MDM12, YOL009C, Q92328)

Metabolites
Coenzyme A; Glycerol 3-phosphate; Pyrophosphate; LPA(16:0/0:0); Cytidine triphosphate; Palmityl-CoA; Dihydroxyacetone phosphate; Cytidine monophosphate; NADPH; NADP; hexadec-2-enoyl-CoA; palmitoyl-CoA; hydron; water; phosphate; PA(16:0/16:1(9Z)); CL(12:0/16:1(11Z)/18:1(9Z)/18:1(11Z)); 1-MLCL(0:0/16:0/16:0/16:0); 2-MLCL(16:0/16:0/16:0/0:0); CDP-DG(12:0/16:1(11Z)); CDP-DG(18:1(9Z)/18:1(11Z)); PA(12:0/16:1(11Z)); PGP(16:0/16:0); PG(16:0/16:0); Glycerone phosphate

Reactions of these enzymes among the pathway's metabolites
1. PA(12:0/16:1(11Z)) + Hydrogen Ion + Cytidine triphosphate => Pyrophosphate + CDP-DG(12:0/16:1(11Z)); enzyme: Phosphatidate cytidylyltransferase (CDS1), Phosphatidate cytidylyltransferase, mitochondrial (TAM41)
2. CDP-DG(12:0/16:1(11Z)) + Glycerol 3-phosphate => PGP(16:0/16:0) + Hydrogen Ion + Cytidine monophosphate; enzyme: CDP-diacylglycerol--glycerol-3-phosphate 3-phosphatidyltransferase (PGS1)
3. PGP(16:0/16:0) + water => phosphate + PG(16:0/16:0); enzyme: Phosphatidylglycerophosphatase GEP4, mitochondrial (GEP4)
4. PG(16:0/16:0) + CDP-DG(18:1(9Z)/18:1(11Z)) => Cytidine monophosphate + Hydrogen Ion + CL(12:0/16:1(11Z)/18:1(9Z)/18:1(11Z)); enzyme: Cardiolipin synthase (CRD1)
5. CL(12:0/16:1(11Z)/18:1(9Z)/18:1(11Z)) => 1-MLCL(0:0/16:0/16:0/16:0); enzyme: Cld1p (N1P9W4)
6. 2-MLCL(16:0/16:0/16:0/0:0) => CL(12:0/16:1(11Z)/18:1(9Z)/18:1(11Z)); enzyme: Taz1p (N1NWI7)

Pathway: Cardiolipin Biosynthesis CL(12:0/16:1(11Z)/18:1(9Z)/18:1(11Z)) (PW007357)